Valine, leucine and isoleucine degradation in an organism or community that the file does not name
Subsystem of TequiWA (maureencarey/paradigm), a genome-scale metabolic model of an organism or community that the file does not name. It holds 3 reactions and 4 genes.
The model file names no subsystems; reactions are grouped by the subsystem or pathway that their identifiers have in BiGG, VMH, KEGG or MetaCyc, so a group may be only a fragment of its pathway.

1. 2-oxoisovalerate dehydrogenase (acylating; 4-methyl-2-oxopentaoate), EC 1.2.1.25
   4-Methyl-2-oxopentanoate + Coenzyme A + Nicotinamide adenine dinucleotide => CO2 + Isovaleryl-CoA + Nicotinamide adenine dinucleotide - reduced  (cytosol)
   Genes: (BEWA_008540-t26_1-p1 and BEWA_009750-t26_1-p1 and BEWA_016060-t26_1-p1 and BEWA_041400-t26_1-p1) or (BEWA_008540-t26_1-p1 and BEWA_016060-t26_1-p1 and BEWA_041400-t26_1-p1) or (BEWA_008540-t26_1-p1 and BEWA_041400-t26_1-p1) or (BEWA_016060-t26_1-p1 and BEWA_041400-t26_1-p1) or BEWA_041400-t26_1-p1

2. 2-oxoisovalerate dehydrogenase (acylating; 3-methyl-2-oxobutanoate), EC 1.2.1.25
   3-Methyl-2-oxobutanoate + Coenzyme A + Nicotinamide adenine dinucleotide => CO2 + Isobutyryl-CoA + Nicotinamide adenine dinucleotide - reduced  (cytosol)
   Genes: (BEWA_008540-t26_1-p1 and BEWA_009750-t26_1-p1 and BEWA_016060-t26_1-p1 and BEWA_041400-t26_1-p1) or (BEWA_008540-t26_1-p1 and BEWA_016060-t26_1-p1 and BEWA_041400-t26_1-p1) or (BEWA_008540-t26_1-p1 and BEWA_041400-t26_1-p1) or (BEWA_016060-t26_1-p1 and BEWA_041400-t26_1-p1) or BEWA_041400-t26_1-p1

3. 2-oxoisovalerate dehydrogenase (acylating; 3-methyl-2-oxopentanoate), EC 1.2.1.25
   (S)-3-Methyl-2-oxopentanoate + Coenzyme A + Nicotinamide adenine dinucleotide => 2-Methylbutanoyl-CoA + CO2 + Nicotinamide adenine dinucleotide - reduced  (cytosol)
   Genes: (BEWA_008540-t26_1-p1 and BEWA_009750-t26_1-p1 and BEWA_016060-t26_1-p1 and BEWA_041400-t26_1-p1) or (BEWA_008540-t26_1-p1 and BEWA_016060-t26_1-p1 and BEWA_041400-t26_1-p1) or (BEWA_008540-t26_1-p1 and BEWA_041400-t26_1-p1) or (BEWA_016060-t26_1-p1 and BEWA_041400-t26_1-p1) or BEWA_041400-t26_1-p1